Pentose and glucuronate interconversions in Lacticaseibacillus rhamnosus
Subsystem of Lactobacillus rhamnosus strain Lrh44 (Tjmoutinho/Lactobacillus), a genome-scale metabolic model of Lacticaseibacillus rhamnosus. It holds 17 reactions and 18 genes.
The model file names no subsystems; reactions are grouped by the subsystem or pathway that their identifiers have in BiGG, VMH, KEGG or MetaCyc, so a group may be only a fragment of its pathway.

1. L-ribulose-5-phosphate 4-epimerase, EC 5.1.3.4
   L-ribulose-5-phosphate ⇌ D-Xylulose5-phosphate  (cytosol)
   Genes: 47715_._173_._peg_._3493

2. ATP:D-xylulose 5-phosphotransferase, EC 2.7.1.17
   ATP + D-Lyxulose ⇌ ADP + H+ + D-Xylulose5-phosphate  (cytosol)
   Genes: 47715_._173_._peg_._1108

3. ATP:D-ribulose 5-phosphotransferase, EC 2.7.1.16, 2.7.1.47
   ATP + D-Ribulose ⇌ ADP + H+ + D-Ribulose5-phosphate  (cytosol)
   Genes: 47715_._173_._peg_._265 or 47715_._173_._peg_._266

4. D-xylose aldose-ketose-isomerase, EC 5.3.1.5
   Xylose ⇌ D-Lyxulose  (cytosol)
   Genes: 47715_._173_._peg_._641

5. UTP:alpha-D-glucose-1-phosphate uridylyltransferase, EC 2.7.7.9
   UTP + Glucose-1-phosphate ⇌ PPi + UDP-glucose  (cytosol)
   Genes: 47715_._173_._peg_._2000

6. ATP:3-dehydro-L-gulonate 6-phosphotransferase, EC 2.7.1.53
   ATP + 3-Dehydro-L-gulonate ⇌ ADP + H+ + 3-keto-L-gulonate-6-phosphate  (cytosol)
   Genes: 47715_._173_._peg_._911

7. D-Galacturonate aldose-ketose-isomerase, EC 5.3.1.12
   D-Galacturonate ⇌ D-Tagaturonate  (cytosol)
   Genes: 47715_._173_._peg_._1937

8. ATP:L-xylulose 1-phosphotransferase, EC 2.7.1.5
   ATP + L-Lyxulose ⇌ ADP + H+ + L-Xylulose 1-phosphate  (cytosol)
   Genes: 47715_._173_._peg_._3147 or 47715_._173_._peg_._911

9. L-xylulose 1-phosphate glycolaldehyde-lyase (glycerone-phosphate-forming), EC 4.1.2.19
   L-Xylulose 1-phosphate ⇌ Glycerone-phosphate + Glycolaldehyde  (cytosol)
   Genes: 47715_._173_._peg_._2260

10. L-ribulose-5-phosphate 3-epimerase, EC 5.-.-.-, 5.1.3.1, 5.1.3.22
   L-ribulose-5-phosphate ⇌ L-Xylulose 5-phosphate  (cytosol)
   Genes: 47715_._173_._peg_._1462 or 47715_._173_._peg_._2764

11. ATP:L-xylulose 5-phosphotransferase, EC 2.7.1.53
   ATP + L-Lyxulose ⇌ ADP + H+ + L-Xylulose 5-phosphate  (cytosol)
   Genes: 47715_._173_._peg_._911

12. D-Mannonate:NAD+ 5-oxidoreductase, EC 1.1.1.57
   NAD + D-Mannonate ⇌ NADH + H+ + D-Fructuronate  (cytosol)
   Genes: 47715_._173_._peg_._1939

13. D-glucuronate aldose-ketose-isomerase, EC 5.3.1.12
   Glucuronate ⇌ D-Fructuronate  (cytosol)
   Genes: 47715_._173_._peg_._1937

14. L-Arabitol:NADP+ 1-oxidoreductase, EC 1.1.1.21
   NADP + L-Lyxitol ⇌ NADPH + H+ + L-Arabinose  (cytosol)
   Genes: 47715_._173_._peg_._1982

15. L-Arabinose aldose-ketose-isomerase, EC 5.3.1.4
   L-Arabinose ⇌ L-Ribulose  (cytosol)
   Genes: 47715_._173_._peg_._193 or 47715_._173_._peg_._737

16. D-mannonate hydro-lyase, EC 4.2.1.8
   D-Mannonate → H2O + 2-keto-3-deoxygluconate  (cytosol)
   Genes: 47715_._173_._peg_._1938

17. 2-Dehydro-3-deoxy-D-gluconate:NAD+ 5-oxidoreductase, EC 1.1.1.125, 1.1.1.127
   NAD + 2-keto-3-deoxygluconate ⇌ NADH + H+ + 2,5-Diketo-3-deoxy-D-gluconate  (cytosol)
   Genes: 47715_._173_._peg_._3178 or 47715_._173_._peg_._3178

Genes: 47715_._173_._peg_._1108, 47715_._173_._peg_._3493, 47715_._173_._peg_._265, 47715_._173_._peg_._266, 47715_._173_._peg_._193, 47715_._173_._peg_._737, 47715_._173_._peg_._641, 47715_._173_._peg_._2000, 47715_._173_._peg_._3178, 47715_._173_._peg_._911, 47715_._173_._peg_._1937, 47715_._173_._peg_._3147, 47715_._173_._peg_._1462, 47715_._173_._peg_._2764, 47715_._173_._peg_._1939, 47715_._173_._peg_._1982, 47715_._173_._peg_._1938, 47715_._173_._peg_._2260